Path2Models BMID000000140341: Streptomycin biosynthesis
Organism: Yersinia pestis biovar Microtus str. 91001
5 reactions and 5 genes.
The model assigns no subsystems; reactions are grouped by the KEGG pathway of their KEGG reaction, so a group may be only a fragment of its pathway. Arrows are two-way because the pipeline did not curate directions.

1. ATP:D-glucose 6-phosphotransferase (MNXR2720_i), EC 2.7.1.1, 2.7.1.2
   H(+) + beta-D-glucose 6-phosphate(2-) + ADP <=> ATP + D-glucopyranose  (intracellular)
   Genes: YP_2602

2. 1D-myo-Inositol 3-phosphate phosphohydrolase (MNXR3546_i), EC 3.1.3.25
   H2O + 1D-myo-inositol 3-phosphate(2-) <=> myo-inositol + phosphate  (intracellular)
   Genes: YP_2555

3. dTDPglucose 4,6-hydro-lyase (MNXR5009_i), EC 4.2.1.46
   H2O + dTDP-4-dehydro-6-deoxy-alpha-D-glucose <=> dTDP-alpha-D-glucose  (intracellular)
   Genes: YP_3183

4. dTTP:alpha-D-glucose-1-phosphate thymidylyltransferase (MNXR31449_i), EC 2.7.7.24, 2.7.7.33
   H(+) + diphosphate(3-) + dTDP-alpha-D-glucose <=> H(+) + dTTP(3-) + alpha-D-glucose 1-phosphate(2-)  (intracellular)
   Genes: YP_3184

5. alpha-D-Glucose 1-phosphate 1,6-phosphomutase (MNXR53829_i), EC 5.4.2.2, 5.4.2.5
   beta-D-glucose 6-phosphate(2-) <=> alpha-D-glucose 1-phosphate(2-)  (intracellular)
   Genes: YP_2488